De Novo Triacylglycerol Biosynthesis TG(22:0/i-13:0/i-21:0) (SMP0110008, PW111051)

Organism: Bos taurus
Category: Metabolic
Propagated by homology from PW037436

Reactions and transport
1. NADH + Dihydroxyacetone phosphate + Hydrogen Ion => NAD + Glycerol 3-phosphate; catalyst: Glycerol-3-phosphate dehydrogenase [NAD(+)], cytoplasmic (GPD1)
2. Docosanoyl-CoA + Glycerol 3-phosphate => Coenzyme A + LPA(22:0/0:0); catalyst: Dihydroxyacetone phosphate acyltransferase (GNPAT)
3. Transport: LPA(22:0/0:0) [Mitochondrial Outer Membrane] => LPA(22:0/0:0) [Endoplasmic Reticulum Membrane]
4. Isotridecanoyl-CoA + LPA(22:0/0:0) => Coenzyme A + PA(22:0/i-13:0); catalyst: 1-acyl-sn-glycerol-3-phosphate acyltransferase alpha (AGPAT1)
5. Water + PA(22:0/i-13:0) => DG(22:0/i-13:0/0:0) + Phosphate; catalyst: Lipin 1 (LPIN1)
6. DG(22:0/i-13:0/0:0) + Isoheneicosanoyl-CoA => Coenzyme A + TG(22:0/i-13:0/i-21:0); catalyst: Diacylglycerol O-acyltransferase 1 (DGAT1)

Linked pathways
Glycolysis via Dihydroxyacetone phosphate

Proteins
Glycerol-3-phosphate dehydrogenase [NAD(+)], cytoplasmic (GPD1, Q5EA88); Dihydroxyacetone phosphate acyltransferase (GNPAT, A4IF87); Lipin 1 (LPIN1, E1BPE8); Diacylglycerol O-acyltransferase 1 (DGAT1, Q8MK44); 1-acyl-sn-glycerol-3-phosphate acyltransferase alpha (AGPAT1, Q95JH2)

Metabolites
Coenzyme A; DG(22:0/i-13:0/0:0); Dihydroxyacetone phosphate; Docosanoyl-CoA; Glycerol 3-phosphate; Hydrogen Ion; Isoheneicosanoyl-CoA; Isotridecanoyl-CoA; LPA(22:0/0:0); NAD; NADH; PA(22:0/i-13:0); Phosphate; TG(22:0/i-13:0/i-21:0); Water

Description
A triglyceride (TG, triacylglycerol, TAG, or triacylglyceride) is an ester derived from glycerol and three fatty acids. Triglycerides are the main constituents of body fat in humans and other animals, as well as vegetable fat. They are also present in the blood to enable the bidirectional transference of adipose fat and blood glucose from the liver, and are a major component of human skin oils (Wikipedia). De novo biosynthesis of triglycerides is also known as the phosphatidic acid pathway, and it is mainly associated with the liver and adipose tissue. All membrane-localized enzymes are coloured dark green in the image. First, dihydroxyacetone phosphate (or glycerone phosphate) from glycolysis is used by the cytosolic enzyme glycerol-3-phosphate dehydrogenase [NAD(+)] to synthesize sn-glycerol 3-phosphate. Second, the mitochondrial outer membrane enzyme glycerol-3-phosphate acyltransferase esterifies an acyl-group to the sn-1 position of sn-glycerol 3-phosphate to form 1-acyl-sn-glycerol 3-phosphate (lysophosphatidic acid or LPA). The next three steps are localized to the endoplasmic reticulum membrane. The enzyme 1-acyl-sn-glycerol-3-phosphate acyltransferase converts LPA into phosphatidic acid (1,2-diacyl-sn-glycerol 3-phosphate) by esterifying an acyl-group to the sn-2 position of the glycerol backbone. Next, magnesium-dependent phosphatidate phosphatase catalyzes the conversion of phosphatidic acid into diacylglycerol. Last, the enzyme diacylglycerol O-acyltransferase synthesizes triacylglycerol from diacylglycerol and a fatty acyl-CoA.

References
PMID 8944226